Reactions with no subsystem in an organism or community that the file does not name
Subsystem of panLactobacillus_jensenii (korem-lab/pymgpipe), a genome-scale metabolic model of an organism or community that the file does not name. It holds 13 reactions.

reaction | equation | compartment | EC | gene rule | PMID
ATP synthase (four protons for one ATP) | ADP [cytosol] + 4 H+ [extracellular space] + phosphate [cytosol] => ATP [cytosol] + H2O [cytosol] + 3 H+ [cytosol] | several | - | - | -
cytochrome oxidase bd (ubiquinol-8: 2 protons) | 2 H+ [cytosol] + 0.5 O2 [cytosol] + Ubiquinol-8 [cytosol] => H2O [cytosol] + 2 H+ [extracellular space] + Ubiquinone-8 [cytosol] | several | - | - | -
Fe2 NAD oxidoreductase | 2 Fe2+ + H+ + NAD+ <=> 2 Fe3+ + NADH | cytosol | - | - | -
biomassPan | 0.0039037 10-Formyltetrahydrofolate + 0.0039037 2-Demethylmenaquinone 8 + 0.0039037 5-Methyltetrahydrofolate + 0.0039037 acyl carrier protein + 0.021144 Peptidoglycan polymer (n subunits) + 0.0039037 Adenosylcobalamin + 0.00030102 Anteisoheptadecanoyllipoteichoic acid (n=24), linked, unsubstituted + 0.00030102 Anteisoheptadecanoyllipoteichoic acid (n=24), linked, N-acetyl-D-glucosamine + 0.00030102 Anteisoheptadecanoyllipoteichoic acid (n=24), linked, D-alanine substituted + 0.00030102 Anteisoheptadecanoyllipoteichoic acid (n=24), linked, glucose substituted + 0.4012 L-alanine + 0.0039037 S-Adenosyl-L-methionine + 0.23782 L-arginine + 0.19208 L-asparagine + 0.19208 L-aspartate + 40.3071 ATP + 0.0039037 calcium(2+) + 0.0039037 Chloride + 0.010305 cardiolipin (tetraoctadecanoyl, n-C18:0) + 0.010305 cardiolipin (14-methyl-hexadecanoyl, anteiso-C17) + 0.010305 cardiolipin (15-methyl-hexadecanoyl, iso-C17) + 0.0039037 CoA + 0.0039037 Co2+ + 0.074441 CTP + 0.0039037 Cu2+ + 0.072948 L-cysteine + 0.020356 dATP + 0.010829 dCTP + 0.010829 dGTP + DNA replication + 0.020356 dTTP + 0.0039037 FAD + 0.0039037 Fe2+ + 0.0039037 Fe3+ + 0.22608 L-glutamine + 0.22608 L-glutamate + 0.49311 Glycine + 0.001806 glycerol teichoic acid (n=45), linked, unsubstituted + 0.001806 glycerol teichoic acid (n=45), linked, D-ala substituted + 0.001806 glycerol teichoic acid (n=45), linked, glucose substituted + 0.0039037 Reduced glutathione + 0.11991 GTP + 22.0579 H2O + 0.079711 L-histidine + 0.00030102 Isoheptadecanoyllipoteichoic acid (n=24), linked, unsubstituted + 0.00030102 Isoheptadecanoyllipoteichoic acid (n=24), linked, N-acetyl-D-glucosamine + 0.00030102 Isoheptadecanoyllipoteichoic acid (n=24), linked, D-alanine substituted + 0.00030102 Isoheptadecanoyllipoteichoic acid (n=24), linked, glucose substituted + 0.24657 L-isoleucine + 0.0039037 potassium + 0.37073 L-leucine + 0.29182 L-lysine + 0.12542 L-methionine + 0.0039037 magnesium + 0.0039037 Mn2+ + 0.0039037 Menaquinone 8 + 0.0039037 NAD+ + 0.0039037 NADP+ + 0.010305 phosphatidylethanolamine (dioctadecanoyl, n-C18:0) + 0.010305 Phosphatidylethanolamine (14-methyl-hexadecanoyl, anteiso-C17) + 0.010305 Phosphatidylethanolamine (15-methyl-hexadecanoyl, iso-C17) + 0.010305 Phosphatidylglycerol (dioctadecanoyl, n-C18:0) + 0.010305 Phosphatidylglycerol (14-methyl-hexadecanoyl, anteiso-C17) + 0.010305 Phosphatidylglycerol (15-methyl-hexadecanoyl, iso-C17) + 0.15813 L-phenylalanine + 0.0039037 Protoheme + 0.18046 L-proline + Protein biosynthesis + 0.0039037 Putrescine + 0.0039037 Pyridoxal 5-phosphate + 0.0039037 Ubiquinone-8 + 0.0039037 Riboflavin + RNA transcription + 0.18568 L-serine + 0.0039037 Siroheme + 0.0039037 sulfate + 0.0039037 Spermidine + 0.00030102 Stearoyllipoteichoic acid (n=24), linked, unsubstituted + 0.00030102 Stearoyllipoteichoic acid (n=24), linked, N-acetyl-D-glucosamine + 0.00030102 Stearoyllipoteichoic acid (n=24), linked, D-alanine substituted + 0.00030102 Stearoyllipoteichoic acid (n=24), linked, glucose substituted + 0.0018718 minor teichoic acid (acetylgalactosamine glucose phosphate, n=30) + 0.0039037 5,6,7,8-Tetrahydrofolate + 0.0039037 Thiamine diphosphate + 0.20703 L-threonine + 0.048418 L-tryptophan + 0.11907 L-tyrosine + 0.021144 Undecaprenyl diphosphate + 0.080398 UTP + 0.34481 L-valine + 0.0039037 Zinc => 0.022047 Peptidoglycan polymer (n-1 subunits) + 40.2095 ADP + 0.0039037 apoprotein + Produced biomass + 0.0039037 Cobinamide + 0.0039037 5,6-Dimethylbenzimidazole + 26.4571 H+ + 40.2056 phosphate + 0.43466 Diphosphate | cytosol | - | - | -
flavin reductase (NAD) | H+ + NADH + Riboflavin => NAD+ + Reduced riboflavin | cytosol | 1.5.1.36, 1.5.1.41 | - | -
ferredoxin oxidoreductase | Reduced ferredoxin + NADP+ <=> Oxidized ferredoxin + H+ + NADPH | cytosol | - | - | -
hydrogenase (ubiquinone-8: 2 protons) | Hydrogen [cytosol] + 2 H+ [cytosol] + Ubiquinone-8 [cytosol] => 2 H+ [extracellular space] + Ubiquinol-8 [cytosol] | several | - | - | -
NADH dehydrogenase (ubiquinone-8 ) | H+ + NADH + Ubiquinone-8 => NAD+ + Ubiquinol-8 | cytosol | - | - | -
NADH dehydrogenase (demethylmenaquinone-8 & 0 protons) | 2-Demethylmenaquinone 8 + H+ + NADH => 2-Demethylmenaquinol 8 + NAD+ | cytosol | - | - | -
sn-glycerol 3-phosphate:ubiquinone oxidoreductase | Glycerol 3-phosphate + Ubiquinone-8 <=> Dihydroxyacetone phosphate + Ubiquinol-8 | cytosol | - | - | -
sn-glycerol 3-phosphate:quinone oxidoreductase | Glycerol 3-phosphate + Chinone <=> Dihydroxyacetone phosphate + Hydroquinone | cytosol | - | - | -
cytochrome oxidase bd (menaquinol-8: 2 protons) | 2 H+ [cytosol] + Menaquinol 8 [cytosol] + 0.5 O2 [cytosol] => H2O [cytosol] + 2 H+ [extracellular space] + Menaquinone 8 [cytosol] | several | - | - | -
NADH dehydrogenase (menaquinone-8 & 0 protons) | H+ + Menaquinone 8 + NADH => Menaquinol 8 + NAD+ | cytosol | - | - | -